One subsystem of AGORA 1.03 Ruminococcus bromii L2-63, a genome-scale metabolic model of Ruminococcus bromii L2-63: 105 reactions and 12 genes.

1. 14-methyl-hexa-decanoyl-ACP[acyl-carrier-protein] transferase
   14-methyl-hexa-decanoyl-ACP + CoA <=> acyl carrier protein + fa12coa,Anteiso-C17:0 CoA Anteisoheptadecanoyl-CoA  (cytosol)
   Genes: 657321.5.peg.737

2. 2-methylbutanoyl-CoA[acyl-carrier-protein] transferase
   2-methylbutanoyl-CoA(4-) + acyl carrier protein <=> 2-methylbutanoyl-ACP,2-methylbutyryl-ACP + CoA  (cytosol)
   Genes: 657321.5.peg.737

3. 12-methyl-tetra-decanoyl-ACP[acyl-carrier-protein] transferase
   12-methyl-tetra-decanoyl-ACP + CoA <=> acyl carrier protein + fa4coa,Anteiso-C15:0 CoA Anteisopentadecanoyl-CoA  (cytosol)
   Genes: 657321.5.peg.737

4. 2-methylpropionyl-CoA[acyl-carrier-protein] transferase
   acyl carrier protein + isobutyryl-CoA(4-) <=> 2-methylpropionyl-ACP,isobutyryl-ACP + CoA  (cytosol)
   Genes: 657321.5.peg.737

5. 14-methyl-pentadecanoyl-ACP[acyl-carrier-protein] transferase
   14-methyl-pentadecanoyl-ACP + CoA <=> acyl carrier protein + fa6coa,Iso-C16:0 CoA Isohexadecanoyl-CoA  (cytosol)
   Genes: 657321.5.peg.737

6. 15-methyl-hexa-decanoyl-ACP[acyl-carrier-protein] transferase
   15-methyl-hexa-decanoyl-ACP + CoA <=> acyl carrier protein + fa11coa, Iso-C17:0 CoA Isoheptadecanoyl-CoA  (cytosol)
   Genes: 657321.5.peg.737

7. 13-methyl-tetra-decanoyl-ACP[acyl-carrier-protein] transferase
   13-methyl-tetra-decanoyl-ACP + CoA <=> acyl carrier protein + fa3coa,Iso-C15:0 CoA Isopentadecanoyl-CoA  (cytosol)
   Genes: 657321.5.peg.737

8. 12-methyl-tridecanoyl-ACP[acyl-carrier-protein] transferase
   12-methyl-tridecanoyl-ACP + CoA <=> acyl carrier protein + fa1coa,Iso-C14:0 CoA Isotetradecanoyl-CoA  (cytosol)
   Genes: 657321.5.peg.737

9. 3-methylbutanoyl-CoA[acyl-carrier-protein] transferase
   acyl carrier protein + Isovaleryl-CoA <=> 3-methylbutanoyl-ACP,isovaleryl-ACP + CoA  (cytosol)
   Genes: 657321.5.peg.737

10. hexadecanoyl-ACP[acyl-carrier-protein] transferase
   CoA + Palmitoyl-ACP (n-C16:0ACP) <=> acyl carrier protein + Palmitoyl-CoA (n-C16:0CoA)  (cytosol)
   Genes: 657321.5.peg.737

11. stearyl-ACP[acyl-carrier-protein] transferase
   CoA + Octadecanoyl-ACP (n-C18:0ACP) <=> acyl carrier protein + Stearoyl-CoA (n-C18:0CoA)  (cytosol)
   Genes: 657321.5.peg.737

12. tetradecanoyl-ACP[acyl-carrier-protein] transferase
   CoA + Myristoyl-ACP (n-C14:0ACP) <=> acyl carrier protein + Tetradecanoyl-CoA (n-C14:0CoA)  (cytosol)
   Genes: 657321.5.peg.737

13. myristoyl-1-acylglycerol-3-phosphate O-acyltransferase
   1-tetradecanoyl-sn-glycerol 3-phosphate + Tetradecanoyl-CoA (n-C14:0CoA) => CoA + 1,2-ditetradecanoyl-sn-glycerol 3-phosphate  (cytosol)
   Genes: 657321.5.peg.342

14. CDP-diacylglycerol synthetase (n-C14:0), EC 2.7.7.41
   CTP + H+ + 1,2-ditetradecanoyl-sn-glycerol 3-phosphate => CDP-1,2-ditetradecanoylglycerol + Diphosphate  (cytosol)
   Genes: 657321.5.peg.529

15. Phosphatidylglycerol synthase (n-C14:0)
   CDP-1,2-ditetradecanoylglycerol + Glycerol 3-phosphate => CMP + H+ + Phosphatidylglycerophosphate (ditetradecanoyl, n-C14:0)  (cytosol)
   Genes: 657321.5.peg.1889 or 657321.5.peg.864

16. phosphatidylglycerol phosphate phosphatase (n-C14:0)
   H2O + Phosphatidylglycerophosphate (ditetradecanoyl, n-C14:0) => Phosphatidylglycerol (ditetradecanoyl, n-C14:0) + phosphate  (cytosol)
   Genes: 657321.5.peg.913

17. myristoyl-cardiolipin synthase
   2 Phosphatidylglycerol (ditetradecanoyl, n-C14:0) <=> cardiolipin (tetratetradecanoyl, n-C14:0) + Glycerol  (cytosol)
   Genes: 657321.5.peg.1233

18. palmitoyl-cardiolipin synthase
   2 Phosphatidylglycerol (dihexadecanoyl, n-C16:0) <=> cardiolipin (tetrahexadecanoyl, n-C16:0) + Glycerol  (cytosol)
   Genes: 657321.5.peg.1233

19. stearoyl-cardiolipin synthase
   2 Phosphatidylglycerol (dioctadecanoyl, n-C18:0) <=> cardiolipin (tetraoctadecanoyl, n-C18:0) + Glycerol  (cytosol)
   Genes: 657321.5.peg.1233

20. anteisopentadecanoyl-cardiolipin synthase
   2 Phosphatidylglycerol (12-methyl-tetradecanoyl, anteiso-C15) <=> cardiolipin (12-methyl-tetradecanoyl, anteiso-C15) + Glycerol  (cytosol)
   Genes: 657321.5.peg.1233

21. anteisoheptadecanoyl-cardiolipin synthase
   2 Phosphatidylglycerol (14-methyl-hexadecanoyl, anteiso-C17) <=> cardiolipin (14-methyl-hexadecanoyl, anteiso-C17) + Glycerol  (cytosol)
   Genes: 657321.5.peg.1233

22. isotetradecanoyl-cardiolipin synthase
   2 Phosphatidylglycerol (12-methyltridecanoyl, iso-C14) <=> cardiolipin (12-methyl-tridecanoyl, iso-C14) + Glycerol  (cytosol)
   Genes: 657321.5.peg.1233

23. isopentadecanoyl-cardiolipin synthase
   2 Phosphatidylglycerol (13-methyltetradecanoyl, iso-C15) <=> cardiolipin (13-methyl-tetradecanoyl, iso-C15) + Glycerol  (cytosol)
   Genes: 657321.5.peg.1233

24. isohexadecanoyl-cardiolipin synthase
   2 Phosphatidylglycerol (14-methylpentadecanoyl, iso-C16) <=> cardiolipin (14-methyl-pentadecanoyl, iso-C16) + Glycerol  (cytosol)
   Genes: 657321.5.peg.1233

25. isoheptadecanoyl-cardiolipin synthase
   2 Phosphatidylglycerol (15-methyl-hexadecanoyl, iso-C17) <=> cardiolipin (15-methyl-hexadecanoyl, iso-C17) + Glycerol  (cytosol)
   Genes: 657321.5.peg.1233

26. Glycerol dehydrogenase, EC 1.1.1.6
   Glycerol + NAD+ => glycerone + H+ + NADH  (cytosol)
   Genes: 657321.5.peg.1808

27. stearoyl-1-acylglycerol-3-phosphate O-acyltransferase
   1-octadecanoyl-sn-glycerol 3-phosphate + Stearoyl-CoA (n-C18:0CoA) => CoA + 1,2-dioctadecanoyl-sn-glycerol 3-phosphate  (cytosol)
   Genes: 657321.5.peg.342

28. CDP-diacylglycerol synthetase (n-C18:0), EC 2.7.7.41
   CTP + H+ + 1,2-dioctadecanoyl-sn-glycerol 3-phosphate => CDP-1,2-dioctadecanoylglycerol + Diphosphate  (cytosol)
   Genes: 657321.5.peg.529

29. Phosphatidylglycerol synthase (n-C18:0), EC 2.7.8.5
   CDP-1,2-dioctadecanoylglycerol + Glycerol 3-phosphate => CMP + H+ + Phosphatidylglycerophosphate (dioctadecanoyl, n-C18:0)  (cytosol)
   Genes: 657321.5.peg.1889 or 657321.5.peg.864

30. phosphatidylglycerol phosphate phosphatase (n-C18:0), EC 3.1.3.27
   H2O + Phosphatidylglycerophosphate (dioctadecanoyl, n-C18:0) => Phosphatidylglycerol (dioctadecanoyl, n-C18:0) + phosphate  (cytosol)
   Genes: 657321.5.peg.913

31. palmitoyl-1-acylglycerol-3-phosphate O-acyltransferase
   1-hexadecanoyl-sn-glycerol 3-phosphate + Palmitoyl-CoA (n-C16:0CoA) => CoA + 1,2-dihexadecanoyl-sn-glycerol 3-phosphate  (cytosol)
   Genes: 657321.5.peg.342

32. CDP-diacylglycerol synthetase (n-C16:0), EC 2.7.7.41
   CTP + H+ + 1,2-dihexadecanoyl-sn-glycerol 3-phosphate => CDP-1,2-dihexadecanoylglycerol + Diphosphate  (cytosol)
   Genes: 657321.5.peg.529

33. Phosphatidylglycerol synthase (n-C16:0), EC 2.7.8.5
   CDP-1,2-dihexadecanoylglycerol + Glycerol 3-phosphate => CMP + H+ + Phosphatidylglycerophosphate (dihexadecanoyl, n-C16:0)  (cytosol)
   Genes: 657321.5.peg.1889 or 657321.5.peg.864

34. phosphatidylglycerol phosphate phosphatase (n-C16:0), EC 3.1.3.27
   H2O + Phosphatidylglycerophosphate (dihexadecanoyl, n-C16:0) => Phosphatidylglycerol (dihexadecanoyl, n-C16:0) + phosphate  (cytosol)
   Genes: 657321.5.peg.913

35. isotetradecanoyl-1-acylglycerol-3-phosphate O-acyltransferase
   1-isotetradecanoyl-sn-glycerol 3-phosphate (12-methyl-tridecanoyl, iso-C14) + fa1coa,Iso-C14:0 CoA Isotetradecanoyl-CoA => CoA + H+ + 1,2-diisotetradecanoyl-sn-glycerol 3-phosphate (12-methyl-tridecanoyl, iso-C14)  (cytosol)
   Genes: 657321.5.peg.342

36. isotetradecanoyl-phosphatidate cytidylyltransferase
   CTP + H+ + 1,2-diisotetradecanoyl-sn-glycerol 3-phosphate (12-methyl-tridecanoyl, iso-C14) => CDP-1,2-diisotetradecanoylglycerol (12-methyl-tridecanoyl, iso-C14) + Diphosphate  (cytosol)
   Genes: 657321.5.peg.529

37. isotetradecanoyl-CDPdiacylglycerolsn-glycerol-3-phosphate 3-phosphatidyltransferase
   CDP-1,2-diisotetradecanoylglycerol (12-methyl-tridecanoyl, iso-C14) + Glycerol 3-phosphate => CMP + H+ + Phosphatidylglycerophosphate (12-methyltridecanoyl, iso-C14)  (cytosol)
   Genes: 657321.5.peg.1889 or 657321.5.peg.864

38. isotetradecanoyl-Phosphatidylglycerophosphate phosphohydrolase
   H2O + Phosphatidylglycerophosphate (12-methyltridecanoyl, iso-C14) => Phosphatidylglycerol (12-methyltridecanoyl, iso-C14) + phosphate  (cytosol)
   Genes: 657321.5.peg.913

39. isotetradecanoyl-glycerol-3-phosphate O-acyltransferase
   Glycerol 3-phosphate + H+ + fa1coa,Iso-C14:0 CoA Isotetradecanoyl-CoA => 1-isotetradecanoyl-sn-glycerol 3-phosphate (12-methyl-tridecanoyl, iso-C14) + CoA  (cytosol)
   Genes: 657321.5.peg.411 and 657321.5.peg.932

40. isopentadecanoyl-1-acylglycerol-3-phosphate O-acyltransferase
   1-isopentadecanoyl-sn-glycerol 3-phosphate (13-methyl-tetradecanoyl, iso-C15) + fa3coa,Iso-C15:0 CoA Isopentadecanoyl-CoA => CoA + H+ + 1,2-diisopentadecanoyl-sn-glycerol 3-phosphate (13-methyl-tetradecanoyl, iso-C15)  (cytosol)
   Genes: 657321.5.peg.342

41. isopentadecanoyl-phosphatidate cytidylyltransferase
   CTP + H+ + 1,2-diisopentadecanoyl-sn-glycerol 3-phosphate (13-methyl-tetradecanoyl, iso-C15) => CDP-1,2-diisopentadecanoylglycerol (13-methyl-tetradecanoyl, iso-C15) + Diphosphate  (cytosol)
   Genes: 657321.5.peg.529

42. isopentadecanoyl-CDPdiacylglycerolsn-glycerol-3-phosphate 3-phosphatidyltransferase
   CDP-1,2-diisopentadecanoylglycerol (13-methyl-tetradecanoyl, iso-C15) + Glycerol 3-phosphate => CMP + H+ + Phosphatidylglycerophosphate (13-methyltetradecanoyl, iso-C15)  (cytosol)
   Genes: 657321.5.peg.1889 or 657321.5.peg.864

43. isopentadecanoyl-Phosphatidylglycerophosphate phosphohydrolase
   H2O + Phosphatidylglycerophosphate (13-methyltetradecanoyl, iso-C15) => Phosphatidylglycerol (13-methyltetradecanoyl, iso-C15) + phosphate  (cytosol)
   Genes: 657321.5.peg.913

44. isopentadecanoyl-glycerol-3-phosphate O-acyltransferase
   Glycerol 3-phosphate + H+ + fa3coa,Iso-C15:0 CoA Isopentadecanoyl-CoA => 1-isopentadecanoyl-sn-glycerol 3-phosphate (13-methyl-tetradecanoyl, iso-C15) + CoA  (cytosol)
   Genes: 657321.5.peg.411 and 657321.5.peg.932

45. isoheptadecanoyl-1-acylglycerol-3-phosphate O-acyltransferase
   1-isoheptadecanoyl-sn-glycerol 3-phosphate (15-methyl-hexadecanoyl, iso-C17) + fa11coa, Iso-C17:0 CoA Isoheptadecanoyl-CoA => CoA + 1,2-diisoheptadecanoyl-sn-glycerol 3-phosphate (15-methyl-hexadecanoyl, iso-C17)  (cytosol)
   Genes: 657321.5.peg.342

46. isoheptadecanoyl-phosphatidate cytidylyltransferase
   CTP + H+ + 1,2-diisoheptadecanoyl-sn-glycerol 3-phosphate (15-methyl-hexadecanoyl, iso-C17) => CDP-1,2-diisoheptadecanoylglycerol (15-methyl-hexadecanoyl, iso-C17) + Diphosphate  (cytosol)
   Genes: 657321.5.peg.529

47. isoheptadecanoyl-CDPdiacylglycerolsn-glycerol-3-phosphate 3-phosphatidyltransferase
   CDP-1,2-diisoheptadecanoylglycerol (15-methyl-hexadecanoyl, iso-C17) + Glycerol 3-phosphate => CMP + H+ + Phosphatidylglycerophosphate (15-methyl-hexadecanoyl, iso-C17)  (cytosol)
   Genes: 657321.5.peg.1889 or 657321.5.peg.864

48. isoheptadecanoyl-Phosphatidylglycerophosphate phosphohydrolase
   H2O + Phosphatidylglycerophosphate (15-methyl-hexadecanoyl, iso-C17) => Phosphatidylglycerol (15-methyl-hexadecanoyl, iso-C17) + phosphate  (cytosol)
   Genes: 657321.5.peg.913

49. isoheptadecanoyl-glycerol-3-phosphate O-acyltransferase
   Glycerol 3-phosphate + fa11coa, Iso-C17:0 CoA Isoheptadecanoyl-CoA => 1-isoheptadecanoyl-sn-glycerol 3-phosphate (15-methyl-hexadecanoyl, iso-C17) + CoA  (cytosol)
   Genes: 657321.5.peg.411 and 657321.5.peg.932

50. isohexadecanoyl-1-acylglycerol-3-phosphate O-acyltransferase
   1-isohexadecanoyl-sn-glycerol 3-phosphate (14-methyl-pentadecanoyl, iso-C16) + fa6coa,Iso-C16:0 CoA Isohexadecanoyl-CoA => CoA + H+ + 1,2-diisohexadecanoyl-sn-glycerol 3-phosphate (14-methyl-pentadecanoyl, iso-C16)  (cytosol)
   Genes: 657321.5.peg.342

51. isohexadecanoyl-phosphatidate cytidylyltransferase
   CTP + H+ + 1,2-diisohexadecanoyl-sn-glycerol 3-phosphate (14-methyl-pentadecanoyl, iso-C16) => CDP-1,2-diisohexadecanoylglycerol (14-methyl-pentadecanoyl, iso-C16) + Diphosphate  (cytosol)
   Genes: 657321.5.peg.529

52. isohexadecanoyl-CDPdiacylglycerolsn-glycerol-3-phosphate 3-phosphatidyltransferase
   CDP-1,2-diisohexadecanoylglycerol (14-methyl-pentadecanoyl, iso-C16) + Glycerol 3-phosphate => CMP + H+ + Phosphatidylglycerophosphate (14-methylpentadecanoyl, iso-C16)  (cytosol)
   Genes: 657321.5.peg.1889 or 657321.5.peg.864

53. isohexadecanoyl-Phosphatidylglycerophosphate phosphohydrolase
   H2O + Phosphatidylglycerophosphate (14-methylpentadecanoyl, iso-C16) => Phosphatidylglycerol (14-methylpentadecanoyl, iso-C16) + phosphate  (cytosol)
   Genes: 657321.5.peg.913

54. isohexadecanoyl-glycerol-3-phosphate O-acyltransferase
   Glycerol 3-phosphate + H+ + fa6coa,Iso-C16:0 CoA Isohexadecanoyl-CoA => 1-isohexadecanoyl-sn-glycerol 3-phosphate (14-methyl-pentadecanoyl, iso-C16) + CoA  (cytosol)
   Genes: 657321.5.peg.411 and 657321.5.peg.932

55. anteisopentadecanoyl-1-acylglycerol-3-phosphate O-acyltransferase
   1-anteisopentadecanoyl-sn-glycerol 3-phosphate (12-methyl-tetradecanoyl, anteiso-C15) + fa4coa,Anteiso-C15:0 CoA Anteisopentadecanoyl-CoA => CoA + H+ + 1,2-dianteisopentadecanoyl-sn-glycerol 3-phosphate (12-methyl-tetradecanoyl, anteiso-C15)  (cytosol)
   Genes: 657321.5.peg.342

56. anteisopentadecanoyl-phosphatidate cytidylyltransferase
   CTP + H+ + 1,2-dianteisopentadecanoyl-sn-glycerol 3-phosphate (12-methyl-tetradecanoyl, anteiso-C15) => CDP-1,2-dianteisopentadecanoylglycerol (12-methyl-tetradecanoyl, anteiso-C15) + Diphosphate  (cytosol)
   Genes: 657321.5.peg.529

57. anteisopentadecanoyl-CDPdiacylglycerolsn-glycerol-3-phosphate 3-phosphatidyltransferase
   CDP-1,2-dianteisopentadecanoylglycerol (12-methyl-tetradecanoyl, anteiso-C15) + Glycerol 3-phosphate => CMP + H+ + Phosphatidylglycerophosphate (12-methyl-tetradecanoyl, anteiso-C15)  (cytosol)
   Genes: 657321.5.peg.1889 or 657321.5.peg.864

58. anteisopentadecanoyl-Phosphatidylglycerophosphate phosphohydrolase
   H2O + Phosphatidylglycerophosphate (12-methyl-tetradecanoyl, anteiso-C15) => Phosphatidylglycerol (12-methyl-tetradecanoyl, anteiso-C15) + phosphate  (cytosol)
   Genes: 657321.5.peg.913

59. anteisopentadecanoyl-glycerol-3-phosphate O-acyltransferase
   fa4coa,Anteiso-C15:0 CoA Anteisopentadecanoyl-CoA + Glycerol 3-phosphate + H+ => 1-anteisopentadecanoyl-sn-glycerol 3-phosphate (12-methyl-tetradecanoyl, anteiso-C15) + CoA  (cytosol)
   Genes: 657321.5.peg.411 and 657321.5.peg.932

60. anteisoheptadecanoyl-1-acylglycerol-3-phosphate O-acyltransferase
   1-anteisoheptadecanoyl-sn-glycerol 3-phosphate (14-methyl-hexadecanoyl, anteiso-C17) + fa12coa,Anteiso-C17:0 CoA Anteisoheptadecanoyl-CoA => CoA + 1,2-dianteisoheptadecanoyl-sn-glycerol 3-phosphate (14-methyl-hexadecanoyl, anteiso-C17)  (cytosol)
   Genes: 657321.5.peg.342

61. anteisoheptadecanoyl-phosphatidate cytidylyltransferase
   CTP + H+ + 1,2-dianteisoheptadecanoyl-sn-glycerol 3-phosphate (14-methyl-hexadecanoyl, anteiso-C17) => CDP-1,2-dianteisoheptadecanoylglycerol (14-methyl-hexadecanoyl, anteiso-C17) + Diphosphate  (cytosol)
   Genes: 657321.5.peg.529

62. anteisoheptadecanoyl-CDPdiacylglycerolsn-glycerol-3-phosphate 3-phosphatidyltransferase
   CDP-1,2-dianteisoheptadecanoylglycerol (14-methyl-hexadecanoyl, anteiso-C17) + Glycerol 3-phosphate => CMP + H+ + Phosphatidylglycerophosphate (14-methyl-hexadecanoyl, anteiso-C17)  (cytosol)
   Genes: 657321.5.peg.1889 or 657321.5.peg.864

63. anteisoheptadecanoyl-Phosphatidylglycerophosphate phosphohydrolase
   H2O + Phosphatidylglycerophosphate (14-methyl-hexadecanoyl, anteiso-C17) => Phosphatidylglycerol (14-methyl-hexadecanoyl, anteiso-C17) + phosphate  (cytosol)
   Genes: 657321.5.peg.913

64. anteisoheptadecanoyl-glycerol-3-phosphate O-acyltransferase
   fa12coa,Anteiso-C17:0 CoA Anteisoheptadecanoyl-CoA + Glycerol 3-phosphate => 1-anteisoheptadecanoyl-sn-glycerol 3-phosphate (14-methyl-hexadecanoyl, anteiso-C17) + CoA  (cytosol)
   Genes: 657321.5.peg.411 and 657321.5.peg.932

65. diacylglycerol kinase (n-C12:0)
   1,2-Diacyl-sn-glycerol (didodecanoyl, n-C12:0) + ATP => ADP + H+ + 1,2-didodecanoyl-sn-glycerol 3-phosphate  (cytosol)
   Genes: 657321.5.peg.1926

66. CDP-diacylglycerol synthetase (n-C12:0), EC 2.7.7.41
   CTP + H+ + 1,2-didodecanoyl-sn-glycerol 3-phosphate => CDP-1,2-didodecanoylglycerol + Diphosphate  (cytosol)
   Genes: 657321.5.peg.529

67. Phosphatidylglycerol synthase (n-C12:0), EC 2.7.8.5
   CDP-1,2-didodecanoylglycerol + Glycerol 3-phosphate => CMP + H+ + Phosphatidylglycerophosphate (didodecanoyl, n-C12:0)  (cytosol)
   Genes: 657321.5.peg.1889 or 657321.5.peg.864

68. phosphatidylglycerol phosphate phosphatase (n-C14:0), EC 3.1.3.27
   H2O + Phosphatidylglycerophosphate (didodecanoyl, n-C12:0) => Phosphatidylglycerol (didodecanoyl, n-C12:0) + phosphate  (cytosol)
   Genes: 657321.5.peg.913

69. diacylglycerol kinase (n-C14:0)
   1,2-Diacyl-sn-glycerol (ditetradecanoyl, n-C14:0) + ATP => ADP + H+ + 1,2-ditetradecanoyl-sn-glycerol 3-phosphate  (cytosol)
   Genes: 657321.5.peg.1926

70. diacylglycerol kinase (n-C14:1)
   1,2-Diacyl-sn-glycerol (ditetradec-7-enoyl, n-C14:1) + ATP => ADP + H+ + 1,2-ditetradec-7-enoyl-sn-glycerol 3-phosphate  (cytosol)
   Genes: 657321.5.peg.1926

71. CDP-diacylglycerol synthetase (n-C14:1), EC 2.7.7.41
   CTP + H+ + 1,2-ditetradec-7-enoyl-sn-glycerol 3-phosphate => CDP-1,2-ditetradec-7-enoylglycerol + Diphosphate  (cytosol)
   Genes: 657321.5.peg.529

72. Phosphatidylglycerol synthase (n-C14:1)
   CDP-1,2-ditetradec-7-enoylglycerol + Glycerol 3-phosphate => CMP + H+ + Phosphatidylglycerophosphate (ditetradec-7-enoyl, n-C14:1)  (cytosol)
   Genes: 657321.5.peg.1889 or 657321.5.peg.864

73. phosphatidylglycerol phosphate phosphatase (n-C14:1)
   H2O + Phosphatidylglycerophosphate (ditetradec-7-enoyl, n-C14:1) => Phosphatidylglycerol (ditetradec-7-enoyl, n-C14:1) + phosphate  (cytosol)
   Genes: 657321.5.peg.913

74. diacylglycerol kinase (n-C16:0), EC 2.7.1.107
   1,2-Diacyl-sn-glycerol (dihexadecanoyl, n-C16:0) + ATP => ADP + H+ + 1,2-dihexadecanoyl-sn-glycerol 3-phosphate  (cytosol)
   Genes: 657321.5.peg.1926

75. diacylglycerol kinase (n-C16:1)
   1,2-Diacyl-sn-glycerol (dihexadec-9-enoyl, n-C16:1) + ATP => ADP + H+ + 1,2-dihexadec-9-enoyl-sn-glycerol 3-phosphate  (cytosol)
   Genes: 657321.5.peg.1926

76. CDP-diacylglycerol synthetase (n-C16:1), EC 2.7.7.41
   CTP + H+ + 1,2-dihexadec-9-enoyl-sn-glycerol 3-phosphate => CDP-1,2-dihexadec-9-enoylglycerol + Diphosphate  (cytosol)
   Genes: 657321.5.peg.529

77. Phosphatidylglycerol synthase (n-C16:1), EC 2.7.8.5
   CDP-1,2-dihexadec-9-enoylglycerol + Glycerol 3-phosphate => CMP + H+ + Phosphatidylglycerophosphate (dihexadec-9-enoyl, n-C16:1)  (cytosol)
   Genes: 657321.5.peg.1889 or 657321.5.peg.864

78. phosphatidylglycerol phosphate phosphatase (n-C16:1), EC 3.1.3.27
   H2O + Phosphatidylglycerophosphate (dihexadec-9-enoyl, n-C16:1) => Phosphatidylglycerol (dihexadec-9-enoyl, n-C16:1) + phosphate  (cytosol)
   Genes: 657321.5.peg.913

79. diacylglycerol kinase (n-C18:0)
   1,2-Diacyl-sn-glycerol (dioctadecanoyl, n-C18:0) + ATP => ADP + H+ + 1,2-dioctadecanoyl-sn-glycerol 3-phosphate  (cytosol)
   Genes: 657321.5.peg.1926

80. diacylglycerol kinase (n-C18:1)
   1,2-Diacyl-sn-glycerol (dioctadec-11-enoyl, n-C18:1) + ATP => ADP + H+ + 1,2-dioctadec-11-enoyl-sn-glycerol 3-phosphate  (cytosol)
   Genes: 657321.5.peg.1926

81. CDP-diacylglycerol synthetase (n-C18:1), EC 2.7.7.41
   CTP + H+ + 1,2-dioctadec-11-enoyl-sn-glycerol 3-phosphate => CDP-1,2-dioctadec-11-enoylglycerol + Diphosphate  (cytosol)
   Genes: 657321.5.peg.529

82. Phosphatidylglycerol synthase (n-C18:1), EC 2.7.8.5
   CDP-1,2-dioctadec-11-enoylglycerol + Glycerol 3-phosphate => CMP + H+ + Phosphatidylglycerophosphate (dioctadec-11-enoyl, n-C18:1)  (cytosol)
   Genes: 657321.5.peg.1889 or 657321.5.peg.864

83. phosphatidylglycerol phosphate phosphatase (n-C18:1), EC 3.1.3.27
   H2O + Phosphatidylglycerophosphate (dioctadec-11-enoyl, n-C18:1) => Phosphatidylglycerol (dioctadec-11-enoyl, n-C18:1) + phosphate  (cytosol)
   Genes: 657321.5.peg.913

84. glycerol-3-phosphate acyltransferase (C12:0), EC 2.3.1.15
   Dodecanoyl-ACP (n-C12:0ACP) + Glycerol 3-phosphate => 1-acyl-sn-glycerol 3-phosphate(2-) + acyl carrier protein  (cytosol)
   Genes: 657321.5.peg.411 and 657321.5.peg.932

85. 1-tetradecanoyl-sn-glycerol 3-phosphate O-acyltransferase (n-C12:0), EC 2.3.1.51
   1-acyl-sn-glycerol 3-phosphate(2-) + Dodecanoyl-ACP (n-C12:0ACP) => acyl carrier protein + 1,2-didodecanoyl-sn-glycerol 3-phosphate  (cytosol)
   Genes: 657321.5.peg.342

86. glycerol-3-phosphate acyltransferase (C14:0), EC 2.3.1.15
   Glycerol 3-phosphate + Myristoyl-ACP (n-C14:0ACP) => 1-tetradecanoyl-sn-glycerol 3-phosphate + acyl carrier protein  (cytosol)
   Genes: 657321.5.peg.411 and 657321.5.peg.932

87. 1-tetradecanoyl-sn-glycerol 3-phosphate O-acyltransferase (n-C14:0), EC 2.3.1.51
   1-tetradecanoyl-sn-glycerol 3-phosphate + Myristoyl-ACP (n-C14:0ACP) => acyl carrier protein + 1,2-ditetradecanoyl-sn-glycerol 3-phosphate  (cytosol)
   Genes: 657321.5.peg.342

88. glycerol-3-phosphate acyltransferase (C14:1), EC 2.3.1.15
   Glycerol 3-phosphate + cis-tetradec-7-enoyl-[acyl-carrier protein] (n-C14:1) => 1-tetradec-7-enoyl-sn-glycerol 3-phosphate + acyl carrier protein  (cytosol)
   Genes: 657321.5.peg.411 and 657321.5.peg.932

89. 1-tetradec-7-enoyl-sn-glycerol 3-phosphate O-acyltransferase (n-C14:1), EC 2.3.1.51
   1-tetradec-7-enoyl-sn-glycerol 3-phosphate + cis-tetradec-7-enoyl-[acyl-carrier protein] (n-C14:1) => acyl carrier protein + 1,2-ditetradec-7-enoyl-sn-glycerol 3-phosphate  (cytosol)
   Genes: 657321.5.peg.342

90. glycerol-3-phosphate acyltransferase (C16:0), EC 2.3.1.15
   Glycerol 3-phosphate + Palmitoyl-ACP (n-C16:0ACP) => 1-hexadecanoyl-sn-glycerol 3-phosphate + acyl carrier protein  (cytosol)
   Genes: 657321.5.peg.411 and 657321.5.peg.932

91. 1-hexadecanoyl-sn-glycerol 3-phosphate O-acyltransferase (n-C16:0), EC 2.3.1.51
   1-hexadecanoyl-sn-glycerol 3-phosphate + Palmitoyl-ACP (n-C16:0ACP) => acyl carrier protein + 1,2-dihexadecanoyl-sn-glycerol 3-phosphate  (cytosol)
   Genes: 657321.5.peg.342

92. glycerol-3-phosphate acyltransferase (C16:1), EC 2.3.1.15
   Glycerol 3-phosphate + cis-hexadec-9-enoyl-[acyl-carrier protein] (n-C16:1) => 1-hexadec-9-enoyl-sn-glycerol 3-phosphate + acyl carrier protein  (cytosol)
   Genes: 657321.5.peg.411 and 657321.5.peg.932

93. 1-hexadec-7-enoyl-sn-glycerol 3-phosphate O-acyltransferase (n-C16:1), EC 2.3.1.51
   1-hexadec-9-enoyl-sn-glycerol 3-phosphate + cis-hexadec-9-enoyl-[acyl-carrier protein] (n-C16:1) => acyl carrier protein + 1,2-dihexadec-9-enoyl-sn-glycerol 3-phosphate  (cytosol)
   Genes: 657321.5.peg.342

94. glycerol-3-phosphate acyltransferase (C18:0), EC 2.3.1.15
   Glycerol 3-phosphate + Octadecanoyl-ACP (n-C18:0ACP) => 1-octadecanoyl-sn-glycerol 3-phosphate + acyl carrier protein  (cytosol)
   Genes: 657321.5.peg.411 and 657321.5.peg.932

95. 1-octadecanoyl-sn-glycerol 3-phosphate O-acyltransferase (n-C18:0), EC 2.3.1.51
   1-octadecanoyl-sn-glycerol 3-phosphate + Octadecanoyl-ACP (n-C18:0ACP) => acyl carrier protein + 1,2-dioctadecanoyl-sn-glycerol 3-phosphate  (cytosol)
   Genes: 657321.5.peg.342

96. glycerol-3-phosphate acyltransferase (C18:1), EC 2.3.1.15
   Glycerol 3-phosphate + cis-octadec-11-enoyl-[acyl-carrier protein] (n-C18:1) => 1-octadec-11-enoyl-sn-glycerol 3-phosphate + acyl carrier protein  (cytosol)
   Genes: 657321.5.peg.411 and 657321.5.peg.932

97. 1-octadec-7-enoyl-sn-glycerol 3-phosphate O-acyltransferase (n-C18:1), EC 2.3.1.51
   1-octadec-11-enoyl-sn-glycerol 3-phosphate + cis-octadec-11-enoyl-[acyl-carrier protein] (n-C18:1) => acyl carrier protein + 1,2-dioctadec-11-enoyl-sn-glycerol 3-phosphate  (cytosol)
   Genes: 657321.5.peg.342

98. Glycerol-3-Phosphate Dehydrogenase (NAD), EC 1.1.1.8, 1.1.1.94
   Glycerol 3-phosphate + NAD+ <=> Dihydroxyacetone phosphate + H+ + NADH  (cytosol)
   Genes: 657321.5.peg.369

99. glycerol-3-phosphate dehydrogenase (NADP), EC 1.1.1.94
   Glycerol 3-phosphate + NADP+ <=> Dihydroxyacetone phosphate + H+ + NADPH  (cytosol)
   Genes: 657321.5.peg.369

100. anteisoheptadecanoyl-Diacylglycerol kinase
   1,2-Dianteisoheptadecanoyl-sn-glycerol + ATP => ADP + H+ + 1,2-dianteisoheptadecanoyl-sn-glycerol 3-phosphate (14-methyl-hexadecanoyl, anteiso-C17)  (cytosol)
   Genes: 657321.5.peg.1926

101. anteisopentadecanoyl-Diacylglycerol kinase
   1,2-Dianteisopentadecanoyl-sn-glycerol + ATP => ADP + H+ + 1,2-dianteisopentadecanoyl-sn-glycerol 3-phosphate (12-methyl-tetradecanoyl, anteiso-C15)  (cytosol)
   Genes: 657321.5.peg.1926

102. isoheptadecanoyl-Diacylglycerol kinase
   1,2-Diisoheptadecanoyl-sn-glycerol + ATP => ADP + H+ + 1,2-diisoheptadecanoyl-sn-glycerol 3-phosphate (15-methyl-hexadecanoyl, iso-C17)  (cytosol)
   Genes: 657321.5.peg.1926

103. isohexadecanoyl-Diacylglycerol kinase
   1,2-Diisohexadecanoyl-sn-glycerol + ATP => ADP + H+ + 1,2-diisohexadecanoyl-sn-glycerol 3-phosphate (14-methyl-pentadecanoyl, iso-C16)  (cytosol)
   Genes: 657321.5.peg.1926

104. isopentadecanoyl-Diacylglycerol kinase
   1,2-Diisopentadecanoyl-sn-glycerol + ATP => ADP + H+ + 1,2-diisopentadecanoyl-sn-glycerol 3-phosphate (13-methyl-tetradecanoyl, iso-C15)  (cytosol)
   Genes: 657321.5.peg.1926

105. isotetradecanoyl-Diacylglycerol kinase
   1,2-Diisotetradecanoyl-sn-glycerol + ATP => ADP + H+ + 1,2-diisotetradecanoyl-sn-glycerol 3-phosphate (12-methyl-tridecanoyl, iso-C14)  (cytosol)
   Genes: 657321.5.peg.1926

Genes: 657321.5.peg.737, 657321.5.peg.342, 657321.5.peg.1233, 657321.5.peg.1926, 657321.5.peg.529, 657321.5.peg.411, 657321.5.peg.932, 657321.5.peg.369, 657321.5.peg.1808, 657321.5.peg.913, 657321.5.peg.1889, 657321.5.peg.864

Subsystem: Glycerophospholipid metabolism